# Aminobenzoate degradation - Lactiplantibacillus plantarum ZJ316
KEGG pathway lpt00627
Organism: Lactiplantibacillus plantarum ZJ316 (Prokaryotes > Bacteria > Bacilli > Lactiplantibacillus)
Genes are placed on KEGG's reference pathway by orthology. The organism may not use every step.
Class: Metabolism > Xenobiotics biodegradation and metabolism

## Reactions
* Benzoyl phosphate => Benzoate. Benzoyl phosphate + H2O <=> Benzoate + Orthophosphate (R01421, EC 3.6.1.7). Catalysed by acylphosphatase: acyP (zj316_1554).
* Gallate => 1,2,3-Trihydroxybenzene. Gallate <=> 1,2,3-Trihydroxybenzene + CO2 (R03247, EC 4.1.1.59). Catalysed by gallate decarboxylase subunit C: ubiD (zj316_2800).

## Compounds on the reference map, across all species
Catechol; Anthranilate; Phenol; 4-Hydroxybenzoate; Benzoate; 2,3-Dihydroxybenzoate; 3,4-Dihydroxybenzoate; Benzaldehyde; Aniline; p-Benzoquinone; Benzoyl-CoA; Hydroquinone; 4-Aminobenzoate; 3-Hydroxyanthranilate; 4-Hydroxybenzaldehyde; 4-Hydroxy-3-methoxy-benzaldehyde; 4-Nitrophenol; Crotonoyl-CoA; 1,2,3-Trihydroxybenzene; (S)-3-Hydroxybutanoyl-CoA; Gallate; o-Methoxyphenol; (R)-Mandelate; (S)-Mandelate; 2-Aminophenol; alpha-Oxo-benzeneacetic acid; Phloroglucinol; 2-Maleylacetate; 4-Nitrocatechol; Anthraniloyl-CoA; 4-Hydroxyaniline; Hydroxylaminobenzene; Phenolic phosphate; Benzene-1,2,4-triol; 4-Hydroxybenzoyl-CoA; (S)-4-Hydroxymandelate; 4-Nitrophenyl phosphate; 4-Hydroxyphenylglyoxylate; 2-Pyrone-4,6-dicarboxylate; 2-Aminomuconate semialdehyde; (1E)-4-Oxobut-1-ene-1,2,4-tricarboxylate; 4-Carboxy-2-hydroxymuconate semialdehyde; 2-Amino-5-oxocyclohex-1-enecarbonyl-CoA; 3-O-Methylgallate; Benzoyl phosphate; Vanillyl alcohol; 4-Aminobenzenesulfonate; Terephthalate; Parathion; Aminoparathion; Paraoxon; Diethylthiophosphoric acid; Diethylphosphoric acid; Vanillate; 4-Carboxy-4'-sulfoazobenzene; 4-Sulfocatechol; 3-Sulfomuconate; 4-Sulfolactone; Dihydrophloroglucinol; Nitrobenzene; Nitrosobenzene; 2-Hydroxy-1,4-benzoquinone; (R)-Mandelamide; 1,4-Cyclohexanedione; Benzonitrile; Benzamide; Syringic acid; 3-Nitrophenol; 3-Hydroxyaminophenol; Aminohydroquinone; Phenylboronic acid; o-Nitrobenzoate; o-Hydroxylaminobenzoate; Cyclopropanecarboxylate; Cyclopropanecarboxyl-CoA; 3-Hydroxy-5-oxohexanoate; 3-Hydroxy-5-oxohexanoyl-CoA; Thiobenzamide; Thiobenzamide S-oxide; Thiobenzamide S,S-dioxide; 5-Carboxyvanillic acid; 4-Carboxy-2-hydroxy-6-methoxy-6-oxohexa-2,4-dienoate; 5,5'-Dehydrodivanillate; 2,2',3-Trihydroxy-3'-methoxy-5,5'-dicarboxybiphenyl; 4-[2-(5-Carboxy-2-hydroxy-3-methoxyphenyl)-2-oxoethylidene]-2-hydroxy-2-pentenedioate; 4-Aminocatechol; 4-Nitrobenzoate; 4-Hydroxylaminobenzoate

## Related pathways
* Benzoate degradation; Tryptophan metabolism
